Lysine biosynthesis in Actinosynnema mirum (strain ATCC 29888 / DSM 43827 / NBRC 14064 / IMRU 3971)
Subsystem of Path2Models BMID000000141939, a genome-scale metabolic model of Actinosynnema mirum (strain ATCC 29888 / DSM 43827 / NBRC 14064 / IMRU 3971). It holds 17 reactions and 29 genes.
The model assigns no subsystems; reactions are grouped by the KEGG pathway of their KEGG reaction, so a group may be only a fragment of its pathway. Arrows are two-way because the pipeline did not curate directions.

reaction | equation | compartment | EC | gene rule | PMID
MNXR861_i: ATP:L-aspartate 4-phosphotransferase | ATP + L-aspartate(1-) <=> 4-phosphonato-L-aspartic acid(2-) + ADP | intracellular | 2.7.2.4 | Amir_0217 or MetaCyc_GH7R_230_MONOMER | -
MNXR832_i: L-Aspartate-4-semialdehyde:NADP+ oxidoreductase (phosphorylating) | H(+) + 4-phosphonato-L-aspartic acid(2-) + NADPH <=> L-aspartate 4-semialdehyde + NADP(+) + phosphate | intracellular | 1.2.1.11 | Amir_0218 or MetaCyc_GH7R_231_MONOMER | -
MNXR3044_i: L-Homoserine:NAD+ oxidoreductase | H(+) + NADH(2-) + L-aspartate 4-semialdehyde <=> L-homoserine zwitterion + NAD(+) | intracellular | 1.1.1.3 | Amir_6156 | -
MNXR3045_i: L-homoserine:NADP+ oxidoreductase | H(+) + L-aspartate 4-semialdehyde + NADPH <=> L-homoserine zwitterion + NADP(+) | intracellular | 1.1.1.3 | Amir_6156 or MetaCyc_GH7R_6221_MONOMER | -
MNXR1556_i: 2,3,4,5-Tetrahydrodipicolinate:NADP+ oxidoreductase | H(+) + NADPH + (S)-2,3-dihydrodipicolinate <=> (S)-2,3,4,5-tetrahydrodipicolinate(2-) + NADP(+) | intracellular | 1.3.1.26 | Amir_5821 | -
MNXR15595_i: 2,3,4,5-Tetrahydrodipicolinate:NAD+ oxidoreductase | H(+) + NADH(2-) + (S)-2,3-dihydrodipicolinate <=> (S)-2,3,4,5-tetrahydrodipicolinate(2-) + NAD(+) | intracellular | 1.3.1.26 | Amir_5821 | -
MNXR4761_i: N6-(L-1,3-Dicarboxypropyl)-L-lysine:NAD+ oxidoreductase (L-lysine-forming) | H2O + L-saccharopine + NAD(+) <=> H(+) + NADH(2-) + 2-oxoglutarate + L-lysinium(1+) | intracellular | 1.5.1.7 | Amir_3541 | -
MNXR32377_i: N-Succinyl-L-2,6-diaminoheptanedioate:2-oxoglutarate amino-transferase | L-2-succinylamino-6-oxoheptanedioate(3-) + L-glutamate <=> N-(3-carboxylatopropionyl)-LL-2,6-diaminopimelate(2-) + 2-oxoglutarate | intracellular | 2.6.1.17 | Amir_6777 | -
MNXR4792_i: N-Succinyl-LL-2,6-diaminoheptanedioate amidohydrolase | succinate(2-) + (2S,6S)-2,6-diaminopimelic acid dizwitterion <=> N-(3-carboxylatopropionyl)-LL-2,6-diaminopimelate(2-) + H2O | intracellular | 3.5.1.18 | Amir_0773 or Amir_2473 or MetaCyc_GH7R_793_MONOMER | -
MNXR1430_i: meso-2,6-diaminoheptanedioate carboxy-lyase (L-lysine-forming) | H(+) + meso-2,6-diaminopimelic acid dizwitterion <=> CO(2) + L-lysinium(1+) | intracellular | 4.1.1.20 | Amir_3234 or Amir_6157 or MetaCyc_GH7R_3281_MONOMER or MetaCyc_GH7R_5716_MONOMER or MetaCyc_GH7R_6222_MONOMER | -
MNXR5036_i: Succinyl-CoA:2,3,4,5-tetrahydropyridine-2,6-dicarboxylate N-succinyltransferase | H2O + (S)-2,3,4,5-tetrahydrodipicolinate(2-) + succinyl-CoA(5-) <=> CoA + L-2-succinylamino-6-oxoheptanedioate(3-) | intracellular | 2.3.1.117 | Amir_0772 | -
MNXR15641_i: R04336 | H(+) + H2O + (S)-2,3,4,5-tetrahydrodipicolinate(2-) <=> (S)-2-amino-6-oxopimelate | intracellular | 3.5.99.- | - | -
MNXR61396_i: L-aspartate-4-semialdehyde hydro-lyase [adding pyruvate and cyclizing; (2S,4S)-4-hydroxy-2,3,4,5-tetrahydrodipicolinate-forming] | pyruvate + L-aspartate 4-semialdehyde <=> H(+) + H2O + (4S)-4-hydroxy-2,3,4,5-tetrahydro-(2S)-dipicolinate | intracellular | 4.3.3.-, 4.3.3.7 | Amir_4723 or Amir_5807 or MetaCyc_GH7R_4778_MONOMER or MetaCyc_GH7R_5869_MONOMER | -
MNXR5251_i: UDP-N-acetylmuramoyl-L-alanyl-D-glutamyl-meso-2,6-diaminoheptanedioate:D-alanyl-D-alanine ligase(ADP-forming) | H(+) + UDP-N-acetylmuramoyl-L-alanyl-D-glutamyl-6-carboxy-L-lysyl-D-alanyl-D-alanine + ADP + phosphate <=> UDP-N-acetylmuramoyl-L-alanyl-D-gamma-glutamyl-meso-2,6-diaminoheptanedioate(4-) + ATP + D-alanyl-D-alanine | intracellular | 6.3.2.10, 6.3.2.15 | Amir_5770 or MetaCyc_GH7R_5832_MONOMER | -
MNXR5186_i: UDP-N-acetylmuramoyl-L-alanyl-D-glutamate:(L)-meso-2,6-diaminoheptanedioate gamma-ligase (ADP-forming) | H(+) + UDP-N-acetylmuramoyl-L-alanyl-D-gamma-glutamyl-meso-2,6-diaminoheptanedioate(4-) + ADP + phosphate <=> ATP + meso-2,6-diaminopimelic acid dizwitterion + UDP-N-acetylmuramoyl-L-alanyl-D-glutamate(4-) | intracellular | 6.3.2.13 | Amir_5771 or MetaCyc_GH7R_5833_MONOMER | -
MNXR1432_i: LL-2,6-Diaminoheptanedioate 2-epimerase | (2S,6S)-2,6-diaminopimelic acid dizwitterion <=> meso-2,6-diaminopimelic acid dizwitterion | intracellular | 5.1.1.7 | Amir_1439 or MetaCyc_GH7R_1476_MONOMER | -
MNXR3441_i: 2-Hydroxybutane-1,2,4-tricarboxylate hydro-lyase | H2O + but-1-ene-1,2,4-tricarboxylate <=> (2R)-homocitrate | intracellular | 4.2.1.114, 4.2.1.36, 4.2.1.79 | Amir_2132 | -